Citrate cycle (TCA cycle) - Mycobacterium tuberculosis CDC1551
KEGG pathway mtc00020
Organism: Mycobacterium tuberculosis CDC1551 (Prokaryotes > Bacteria > Actinomycetota > Mycobacterium)
Derived from the reference map by orthology, which does not show that the pathway is active here.
Class: Metabolism > Carbohydrate metabolism

Citrate cycle (TCA cycle, Krebs cycle) (module M00009, complete in this genome):
1) Acetyl-CoA + Oxaloacetate <=> Citrate. Citrate + CoA <=> Acetyl-CoA + H2O + Oxaloacetate (R00351, EC 2.3.3.1, 2.3.3.5). Catalysed by citrate synthase: gltA-1 (MT0912), gltA-2 (MT0920); 2-methylcitrate synthase: gltA-3 (MT1163).
2) Citrate <=> Isocitrate. Citrate <=> cis-Aconitate + H2O (R01325, EC 4.2.1.3). Catalysed by aconitate hydratase A / 2-methylisocitrate dehydratase: acnA (MT1522). Then: Isocitrate <=> cis-Aconitate + H2O (R01900, EC 4.2.1.3). Catalysed by aconitate hydratase A / 2-methylisocitrate dehydratase: acnA. Alternatively: Citrate <=> Isocitrate (R01324, EC 4.2.1.3). Catalysed by aconitate hydratase A / 2-methylisocitrate dehydratase: acnA.
3) Isocitrate => 2-Oxoglutarate. Isocitrate + NADP+ <=> Oxalosuccinate + NADPH + H+ (R01899, EC 1.1.1.42). Catalysed by isocitrate dehydrogenase: icd-1 (MT0072), icd-2 (MT3442). Then: Oxalosuccinate <=> 2-Oxoglutarate + CO2 (R00268, EC 1.1.1.42). Catalysed by isocitrate dehydrogenase: icd-1, icd-2. Alternatively: Isocitrate + NADP+ <=> 2-Oxoglutarate + CO2 + NADPH + H+ (R00267, EC 1.1.1.42). Catalysed by isocitrate dehydrogenase: icd-1, icd-2.
4) 2-Oxoglutarate + Enzyme N6-(lipoyl)lysine => [Dihydrolipoyllysine-residue succinyltransferase] S-succinyldihydrolipoyllysine. 2-Oxoglutarate + Thiamin diphosphate <=> 3-Carboxy-1-hydroxypropyl-ThPP + CO2 (R00621, EC 1.2.4.2). Catalysed by multifunctional 2-oxoglutarate metabolism enzyme: sucA (MT1286). Then: 3-Carboxy-1-hydroxypropyl-ThPP + Enzyme N6-(lipoyl)lysine <=> [Dihydrolipoyllysine-residue succinyltransferase] S-succinyldihydrolipoyllysine + Thiamin diphosphate (R03316, EC 1.2.4.2). Catalysed by multifunctional 2-oxoglutarate metabolism enzyme: sucA. Alternatively: 2-Oxoglutarate + Enzyme N6-(lipoyl)lysine <=> [Dihydrolipoyllysine-residue succinyltransferase] S-succinyldihydrolipoyllysine + CO2 (R01700, EC 1.2.4.2). Catalysed by multifunctional 2-oxoglutarate metabolism enzyme: sucA.
5) [Dihydrolipoyllysine-residue succinyltransferase] S-succinyldihydrolipoyllysine <=> Succinyl-CoA + Enzyme N6-(dihydrolipoyl)lysine. Succinyl-CoA + Enzyme N6-(dihydrolipoyl)lysine <=> CoA + [Dihydrolipoyllysine-residue succinyltransferase] S-succinyldihydrolipoyllysine (R02570, EC 2.3.1.61). Catalysed by multifunctional 2-oxoglutarate metabolism enzyme: sucA.
6) Enzyme N6-(dihydrolipoyl)lysine <=> Enzyme N6-(lipoyl)lysine. Enzyme N6-(dihydrolipoyl)lysine + NAD+ <=> Enzyme N6-(lipoyl)lysine + NADH + H+ (R07618, EC 1.8.1.4). Catalysed by dihydrolipoyl dehydrogenase: lpdA-1 (MT0478).
* Alternative to steps 4-5: 2-Oxoglutarate <=> Succinyl-CoA. 2 Reduced ferredoxin + Succinyl-CoA + CO2 + 2 H+ <=> 2 Oxidized ferredoxin + 2-Oxoglutarate + CoA (R01197, EC 1.2.7.11, 1.2.7.3). Catalysed by 2-oxoglutarate/2-oxoacid ferredoxin oxidoreductase subunit alpha: MT2530; 2-oxoglutarate/2-oxoacid ferredoxin oxidoreductase subunit beta: MT2529.
7) Succinyl-CoA <=> Succinate. ATP + Succinate + CoA <=> ADP + Orthophosphate + Succinyl-CoA (R00405, EC 6.2.1.5). Catalysed by succinyl-CoA synthetase alpha subunit: sucD (MT0979); succinyl-CoA synthetase beta subunit: sucC (MT0978).
8) Succinate <=> Fumarate. Quinone + Succinate <=> Hydroquinone + Fumarate (R02164, EC 1.3.5.1). Catalysed by succinate dehydrogenase flavoprotein subunit: MT0262, sdhA (MT3419); succinate dehydrogenase iron-sulfur subunit: MT0261, sdhB (MT3420); succinate dehydrogenase cytochrome b subunit: sdhC (MT3417); succinate dehydrogenase membrane anchor subunit: sdhD (MT3418); succinate dehydrogenase flavoprotein subunit: frdA (MT1603); succinate dehydrogenase iron-sulfur subunit: frdB (MT1604); succinate dehydrogenase subunit C: frdC (MT1605); succinate dehydrogenase subunit D: frdD (MT1606).
9) Fumarate <=> (S)-Malate. (S)-Malate <=> Fumarate + H2O (R01082, EC 4.2.1.2). Catalysed by fumarate hydratase, class II: fum (MT1130).
10) (S)-Malate => Oxaloacetate. (S)-Malate + NAD+ <=> Oxaloacetate + NADH + H+ (R00342, EC 1.1.1.37). Catalysed by malate dehydrogenase: mdh (MT1278). Alternatively: (S)-Malate + Quinone <=> Oxaloacetate + Hydroquinone (R00361, EC 1.1.5.4). Catalysed by malate dehydrogenase (quinone): yojH (MT2918).

Pyruvate oxidation, pyruvate => acetyl-CoA (module M00307, complete in this genome):
1) Pyruvate + Thiamin diphosphate => 2-(alpha-Hydroxyethyl)thiamine diphosphate. Pyruvate + Thiamin diphosphate <=> 2-(alpha-Hydroxyethyl)thiamine diphosphate + CO2 (R00014, EC 1.2.4.1). Catalysed by pyruvate dehydrogenase E1 component: aceE (MT2301).
2) 2-(alpha-Hydroxyethyl)thiamine diphosphate + Enzyme N6-(lipoyl)lysine <=> [Dihydrolipoyllysine-residue acetyltransferase] S-acetyldihydrolipoyllysine + Thiamin diphosphate (R03270, EC 1.2.4.1). Catalysed by pyruvate dehydrogenase E1 component: aceE.
3) [Dihydrolipoyllysine-residue acetyltransferase] S-acetyldihydrolipoyllysine <=> Acetyl-CoA + Enzyme N6-(dihydrolipoyl)lysine. Acetyl-CoA + Enzyme N6-(dihydrolipoyl)lysine <=> CoA + [Dihydrolipoyllysine-residue acetyltransferase] S-acetyldihydrolipoyllysine (R02569, EC 2.3.1.12). Catalysed by pyruvate dehydrogenase E2 component (dihydrolipoyllysine-residue acetyltransferase): MT2272.
* Alternative to steps 1-3: Pyruvate => Acetyl-CoA. Pyruvate + CoA + NAD+ <=> Acetyl-CoA + CO2 + NADH + H+ (R00209, EC 1.2.1.104). Catalysed by pyruvate dehydrogenase E1 component: aceE; dihydrolipoyl dehydrogenase: lpdA-1; pyruvate dehydrogenase E2 component (dihydrolipoyllysine-residue acetyltransferase): MT2272. Alternatively: 2 Reduced ferredoxin + Acetyl-CoA + CO2 + 2 H+ <=> 2 Oxidized ferredoxin + Pyruvate + CoA (R01196, EC 1.2.7.11). Catalysed by 2-oxoglutarate/2-oxoacid ferredoxin oxidoreductase subunit alpha: MT2530; 2-oxoglutarate/2-oxoacid ferredoxin oxidoreductase subunit beta: MT2529.
4) Enzyme N6-(dihydrolipoyl)lysine <=> Enzyme N6-(lipoyl)lysine. Reaction R07618 (lpdA-1), as in step 6 of module M00009.

Further reactions:
* Oxaloacetate => Phosphoenolpyruvate. GTP + Oxaloacetate <=> GDP + Phosphoenolpyruvate + CO2 (R00431, EC 4.1.1.32). Catalysed by phosphoenolpyruvate carboxykinase (GTP): pckA (MT0221).
* Oxaloacetate => Phosphoenolpyruvate. ITP + Oxaloacetate <=> IDP + Phosphoenolpyruvate + CO2 (R00726, EC 4.1.1.32). Catalysed by phosphoenolpyruvate carboxykinase (GTP): pckA.
* Pyruvate => Oxaloacetate. ATP + Pyruvate + HCO3- <=> ADP + Orthophosphate + Oxaloacetate (R00344, EC 6.4.1.1). Catalysed by pyruvate carboxylase: pca (MT3045).

Modules complete in this genome:
* Citrate cycle, first carbon oxidation, oxaloacetate => 2-oxoglutarate (M00010)
* Citrate cycle, second carbon oxidation, 2-oxoglutarate => oxaloacetate (M00011)
* Gluconeogenesis, oxaloacetate => fructose-6P (M00003)
* Citrate cycle (TCA cycle, Krebs cycle) (M00009)
* Pyruvate oxidation, pyruvate => acetyl-CoA (M00307)
* Methylcitrate cycle (M00982)
